EMBL GEMs Dorea formicigenerans ATCC 27755: Cell Envelope Biosynthesis
Organism: Dorea formicigenerans ATCC 27755
106 reactions and 34 genes.
The model file names no subsystems; reactions are grouped by the subsystem or pathway that their identifiers have in BiGG, VMH, KEGG or MetaCyc, so a group may be only a fragment of its pathway.

reaction | equation | compartment | EC | gene rule | PMID
3OAR40: 3-oxoacyl-[acyl-carrier-protein] reductase (n-C4:0) | Acetoacetyl-ACP + H+ + NADPH <=> (3R)-3-Hydroxyacyl-[acyl-carrier protein] + NADP+ | cytosol | 1.1.1.100 | NQ560_RS05500 or NQ560_RS07430 or fabG | -
3HAD40: 3-hydroxyacyl-[acyl-carrier-protein] dehydratase (n-C4:0) | (3R)-3-Hydroxyacyl-[acyl-carrier protein] => But-2-enoyl-[acyl-carrier protein] + H2O | cytosol | 4.2.1.58 | fabZ | -
EAR40x: Enoyl-[acyl-carrier-protein] reductase (NADH) (n-C4:0) | But-2-enoyl-[acyl-carrier protein] + H+ + NADH => Butyryl-ACP (n-C4:0ACP) + NAD+ | cytosol | 2.3.1.- | fabK | -
3OAS60: 3-oxoacyl-[acyl-carrier-protein] synthase (n-C6:0) | Butyryl-ACP (n-C4:0ACP) + H+ + Malonyl-[acyl-carrier protein] => 3-Oxohexanoyl-[acyl-carrier protein] + Acyl carrier protein + CO2 | cytosol | 2.3.1.86 | fabF or NQ560_RS13525 | -
3OAR60: 3-oxoacyl-[acyl-carrier-protein] reductase (n-C6:0) | 3-Oxohexanoyl-[acyl-carrier protein] + H+ + NADPH <=> (R)-3-Hydroxyhexanoyl-[acyl-carrier protein] + NADP+ | cytosol | 2.3.1.86 | NQ560_RS05500 or NQ560_RS07430 or fabG | -
3HAD60: 3-hydroxyacyl-[acyl-carrier-protein] dehydratase (n-C6:0) | (R)-3-Hydroxyhexanoyl-[acyl-carrier protein] => H2O + Trans-Hex-2-enoyl-[acyl-carrier protein] | cytosol | 4.2.1.59 | fabZ | -
EAR60x: Enoyl-[acyl-carrier-protein] reductase (NADH) (n-C6:0) | H+ + NADH + Trans-Hex-2-enoyl-[acyl-carrier protein] => Hexanoyl-ACP (n-C6:0ACP) + NAD+ | cytosol | 2.3.1.- | fabK | -
3OAS80: 3-oxoacyl-[acyl-carrier-protein] synthase (n-C8:0) | H+ + Hexanoyl-ACP (n-C6:0ACP) + Malonyl-[acyl-carrier protein] => 3-Oxooctanoyl-[acyl-carrier protein] + Acyl carrier protein + CO2 | cytosol | 2.3.1.86 | fabF or NQ560_RS13525 | -
3OAR80: 3-oxoacyl-[acyl-carrier-protein] reductase (n-C8:0) | 3-Oxooctanoyl-[acyl-carrier protein] + H+ + NADPH <=> (R)-3-Hydroxyoctanoyl-[acyl-carrier protein] + NADP+ | cytosol | 2.3.1.86 | NQ560_RS05500 or NQ560_RS07430 or fabG | -
3HAD80: 3-hydroxyacyl-[acyl-carrier-protein] dehydratase (n-C8:0) | (R)-3-Hydroxyoctanoyl-[acyl-carrier protein] => H2O + Trans-Oct-2-enoyl-[acyl-carrier protein] | cytosol | 4.2.1.59 | fabZ | -
EAR80x: Enoyl-[acyl-carrier-protein] reductase (NADH) (n-C8:0) | H+ + NADH + Trans-Oct-2-enoyl-[acyl-carrier protein] => NAD+ + Octanoyl-ACP (n-C8:0ACP) | cytosol | 2.3.1.- | fabK | -
3OAS100: 3-oxoacyl-[acyl-carrier-protein] synthase (n-C10:0) | H+ + Malonyl-[acyl-carrier protein] + Octanoyl-ACP (n-C8:0ACP) => 3-Oxodecanoyl-[acyl-carrier protein] + Acyl carrier protein + CO2 | cytosol | 2.3.1.86 | fabF or NQ560_RS13525 | -
3OAR100: 3-oxoacyl-[acyl-carrier-protein] reductase (n-C10:0) | 3-Oxodecanoyl-[acyl-carrier protein] + H+ + NADPH <=> (R)-3-Hydroxydecanoyl-[acyl-carrier protein] + NADP+ | cytosol | 2.3.1.86 | NQ560_RS05500 or NQ560_RS07430 or fabG | -
3HAD100: 3-hydroxyacyl-[acyl-carrier-protein] dehydratase (n-C10:0) | (R)-3-Hydroxydecanoyl-[acyl-carrier protein] => H2O + Trans-Dec-2-enoyl-[acyl-carrier protein] | cytosol | 4.2.1.59 | fabZ | -
EAR100x: Enoyl-[acyl-carrier-protein] reductase (NADH) (n-C10:0) | H+ + NADH + Trans-Dec-2-enoyl-[acyl-carrier protein] => Decanoyl-ACP (n-C10:0ACP) + NAD+ | cytosol | 2.3.1.- | fabK | -
3OAS120: 3-oxoacyl-[acyl-carrier-protein] synthase (n-C12:0) | Decanoyl-ACP (n-C10:0ACP) + H+ + Malonyl-[acyl-carrier protein] => 3-Oxododecanoyl-[acyl-carrier protein] + Acyl carrier protein + CO2 | cytosol | 2.3.1.86 | fabF or NQ560_RS13525 | -
3OAR120: 3-oxoacyl-[acyl-carrier-protein] reductase (n-C12:0) | 3-Oxododecanoyl-[acyl-carrier protein] + H+ + NADPH <=> (R)-3-Hydroxydodecanoyl-[acyl-carrier protein] + NADP+ | cytosol | 2.3.1.86 | NQ560_RS05500 or NQ560_RS07430 or fabG | -
3HAD120: 3-hydroxyacyl-[acyl-carrier-protein] dehydratase (n-C12:0) | (R)-3-Hydroxydodecanoyl-[acyl-carrier protein] => H2O + Trans-Dodec-2-enoyl-[acyl-carrier protein] | cytosol | 4.2.1.59 | fabZ | -
EAR120x: Enoyl-[acyl-carrier-protein] reductase (NADH) (n-C12:0) | H+ + NADH + Trans-Dodec-2-enoyl-[acyl-carrier protein] => Dodecanoyl-ACP (n-C12:0ACP) + NAD+ | cytosol | 2.3.1.- | fabK | -
3OAS140: 3-oxoacyl-[acyl-carrier-protein] synthase (n-C14:0) | Dodecanoyl-ACP (n-C12:0ACP) + H+ + Malonyl-[acyl-carrier protein] => 3-Oxotetradecanoyl-[acyl-carrier protein] + Acyl carrier protein + CO2 | cytosol | 2.3.1.86 | fabF or NQ560_RS13525 | -
3OAR140: 3-oxoacyl-[acyl-carrier-protein] reductase (n-C14:0) | 3-Oxotetradecanoyl-[acyl-carrier protein] + H+ + NADPH <=> (R)-3-Hydroxytetradecanoyl-[acyl-carrier protein] + NADP+ | cytosol | 2.3.1.86 | NQ560_RS05500 or NQ560_RS07430 or fabG | -
3HAD140: 3-hydroxyacyl-[acyl-carrier-protein] dehydratase (n-C14:0) | (R)-3-Hydroxytetradecanoyl-[acyl-carrier protein] => H2O + Trans-Tetradec-2-enoyl-[acyl-carrier protein] | cytosol | 4.2.1.59 | fabZ | -
EAR140x: Enoyl-[acyl-carrier-protein] reductase (NADH) (n-C14:0) | H+ + NADH + Trans-Tetradec-2-enoyl-[acyl-carrier protein] => Myristoyl-ACP (n-C14:0ACP) + NAD+ | cytosol | 2.3.1.- | fabK | -
3OAS160: 3-oxoacyl-[acyl-carrier-protein] synthase (n-C16:0) | H+ + Malonyl-[acyl-carrier protein] + Myristoyl-ACP (n-C14:0ACP) => 3-Oxohexadecanoyl-[acyl-carrier protein] + Acyl carrier protein + CO2 | cytosol | 2.3.1.86 | fabF or NQ560_RS13525 | -
3OAR160: 3-oxoacyl-[acyl-carrier-protein] reductase (n-C16:0) | 3-Oxohexadecanoyl-[acyl-carrier protein] + H+ + NADPH <=> R-3-hydroxypalmitoyl-[acyl-carrier protein] + NADP+ | cytosol | 2.3.1.86 | NQ560_RS05500 or NQ560_RS07430 or fabG | -
3HAD160: 3-hydroxyacyl-[acyl-carrier-protein] dehydratase (n-C16:0) | R-3-hydroxypalmitoyl-[acyl-carrier protein] => H2O + Trans-Hexadec-2-enoyl-[acyl-carrier protein] | cytosol | 4.2.1.59 | fabZ | -
EAR160x: Enoyl-[acyl-carrier-protein] reductase (NADH) (n-C16:0) | H+ + NADH + Trans-Hexadec-2-enoyl-[acyl-carrier protein] => NAD+ + Palmitoyl-ACP (n-C16:0ACP) | cytosol | 1.3.1.9 | fabK | -
3OAS180: 3-oxoacyl-[acyl-carrier-protein] synthase (n-C18:0) | H+ + Malonyl-[acyl-carrier protein] + Palmitoyl-ACP (n-C16:0ACP) => 3-Oxooctadecanoyl-[acyl-carrier protein] + Acyl carrier protein + CO2 | cytosol | 2.3.1.41 | fabF or NQ560_RS13525 | -
3OAR180: 3-oxoacyl-[acyl-carrier-protein] reductase (n-C18:0) | 3-Oxooctadecanoyl-[acyl-carrier protein] + H+ + NADPH <=> (R)-3-Hydroxyoctadecanoyl-[acyl-carrier protein] + NADP+ | cytosol | 1.1.1.100 | NQ560_RS05500 or NQ560_RS07430 or fabG | -
3HAD180: 3-hydroxyacyl-[acyl-carrier-protein] dehydratase (n-C18:0) | (R)-3-Hydroxyoctadecanoyl-[acyl-carrier protein] => H2O + Trans-octadec-2-enoyl-[acyl-carrier protein] | cytosol | 4.2.1.61 | fabZ | -
EAR180x: Enoyl-[acyl-carrier-protein] reductase (NADH) (n-C18:0) | H+ + NADH + Trans-octadec-2-enoyl-[acyl-carrier protein] => NAD+ + Octadecanoyl-ACP (n-C18:0ACP) | cytosol | 1.3.1.9 | fabK | -
AACPS1: Acyl-[acyl-carrier-protein] synthetase (n-C14:0) | Acyl carrier protein + ATP + Tetradecanoate (n-C14:0) => AMP + Myristoyl-ACP (n-C14:0ACP) + Diphosphate | cytosol | 6.2.1.20 | - | -
AACPS3: Acyl-[acyl-carrier-protein] synthetase  (n-C16:0) | Acyl carrier protein + ATP + Hexadecanoate (n-C16:0) => AMP + Palmitoyl-ACP (n-C16:0ACP) + Diphosphate | cytosol | 6.2.1.20 | - | -
AACPS5: Acyl-[acyl-carrier-protein] synthetase  (n-C18:1) | Acyl carrier protein + ATP + Octadecenoate (n-C18:1) => AMP + Cis-octadec-11-enoyl-[acyl-carrier protein] (n-C18:1) + Diphosphate | cytosol | - | - | -
AACPS6: Acyl-[acyl-carrier-protein] synthetase  (n-C18:0) | Acyl carrier protein + ATP + Octadecanoate (n-C18:0) => AMP + Octadecanoyl-ACP (n-C18:0ACP) + Diphosphate | cytosol | 6.2.1.20 | - | -
T2DECAI: Trans-2-decenoyl-ACP isomerase | Trans-Dec-2-enoyl-[acyl-carrier protein] <=> Cis-dec-3-enoyl-[acyl-carrier protein] (n-C10:1) | cytosol | - | - | -
3OAS121: 3-oxoacyl-[acyl-carrier-protein] synthase (n-C12:1) | Cis-dec-3-enoyl-[acyl-carrier protein] (n-C10:1) + H+ + Malonyl-[acyl-carrier protein] => 3-oxo-cis-dodec-5-enoyl-[acyl-carrier protein] + Acyl carrier protein + CO2 | cytosol | 2.3.1.41 | fabF or NQ560_RS13525 | -
3OAR121: 3-oxoacyl-[acyl-carrier-protein] reductase (n-C12:1) | 3-oxo-cis-dodec-5-enoyl-[acyl-carrier protein] + H+ + NADPH => (R)-3-hydroxy-cis-dodec-5-enoyl-[acyl-carrier protein] + NADP+ | cytosol | 1.1.1.100 | NQ560_RS05500 or NQ560_RS07430 or fabG | -
3HAD121: 3-hydroxyacyl-[acyl-carrier-protein] dehydratase (n-C12:1) | (R)-3-hydroxy-cis-dodec-5-enoyl-[acyl-carrier protein] => H2O + Trans-3-cis-5-dodecenoyl-[acyl-carrier protein] | cytosol | 4.2.1.61 | fabZ | -
EAR121x: Enoyl-[acyl-carrier-protein] reductase (NADH) (n-C12:1) | H+ + NADH + Trans-3-cis-5-dodecenoyl-[acyl-carrier protein] => Cis-dodec-5-enoyl-[acyl-carrier protein] (n-C12:1) + NAD+ | cytosol | 1.3.1.9 | fabK | -
3OAS141: 3-oxoacyl-[acyl-carrier-protein] synthase (n-C14:1) | Cis-dodec-5-enoyl-[acyl-carrier protein] (n-C12:1) + H+ + Malonyl-[acyl-carrier protein] => 3-oxo-cis-myristol-7-eoyl-[acyl-carrier protein] + Acyl carrier protein + CO2 | cytosol | 2.3.1.41 | fabF or NQ560_RS13525 | -
3OAR141: 3-oxoacyl-[acyl-carrier-protein] reductase (n-C14:1) | 3-oxo-cis-myristol-7-eoyl-[acyl-carrier protein] + H+ + NADPH => (R)-3-hydroxy-cis-myristol-7-eoyl-[acyl-carrier protein] + NADP+ | cytosol | 1.1.1.100 | NQ560_RS05500 or NQ560_RS07430 or fabG | -
3HAD141: 3-hydroxyacyl-[acyl-carrier-protein] dehydratase (n-C14:1) | (R)-3-hydroxy-cis-myristol-7-eoyl-[acyl-carrier protein] => H2O + Trans-3-cis-7-myristoleoyl-[acyl-carrier protein] | cytosol | 4.2.1.61 | fabZ | -
EAR141x: Enoyl-[acyl-carrier-protein] reductase (NADH) (n-C14:1) | H+ + NADH + Trans-3-cis-7-myristoleoyl-[acyl-carrier protein] => NAD+ + Cis-tetradec-7-enoyl-[acyl-carrier protein] (n-C14:1) | cytosol | 1.3.1.9 | fabK | -
3OAS161: 3-oxoacyl-[acyl-carrier-protein] synthase (n-C16:1) | H+ + Malonyl-[acyl-carrier protein] + Cis-tetradec-7-enoyl-[acyl-carrier protein] (n-C14:1) => 3-oxo-cis-palm-9-eoyl-[acyl-carrier protein] + Acyl carrier protein + CO2 | cytosol | 2.3.1.41 | fabF or NQ560_RS13525 | -
3OAR161: 3-oxoacyl-[acyl-carrier-protein] reductase (n-C16:1) | 3-oxo-cis-palm-9-eoyl-[acyl-carrier protein] + H+ + NADPH => (R)-3-hydroxy-cis-palm-9-eoyl-[acyl-carrier protein] + NADP+ | cytosol | 1.1.1.100 | NQ560_RS05500 or NQ560_RS07430 or fabG | -
3HAD161: 3-hydroxyacyl-[acyl-carrier-protein] dehydratase (n-C16:1) | (R)-3-hydroxy-cis-palm-9-eoyl-[acyl-carrier protein] => H2O + Trans-3-cis-9-palmitoleoyl-[acyl-carrier protein] | cytosol | 4.2.1.61 | fabZ | -
EAR161x: Enoyl-[acyl-carrier-protein] reductase (NADH) (n-C16:1) | H+ + NADH + Trans-3-cis-9-palmitoleoyl-[acyl-carrier protein] => Cis-hexadec-9-enoyl-[acyl-carrier protein] (n-C16:1) + NAD+ | cytosol | 1.3.1.9 | fabK | -
3OAS181: 3-oxoacyl-[acyl-carrier-protein] synthase (n-C18:1) | H+ + Cis-hexadec-9-enoyl-[acyl-carrier protein] (n-C16:1) + Malonyl-[acyl-carrier protein] => 3-oxo-cis-vacc-11-enoyl-[acyl-carrier protein] + Acyl carrier protein + CO2 | cytosol | 2.3.1.179 | fabF or NQ560_RS13525 | -
3OAR181: 3-oxoacyl-[acyl-carrier-protein] reductase (n-C18:1) | 3-oxo-cis-vacc-11-enoyl-[acyl-carrier protein] + H+ + NADPH => (R)-3-hydroxy-cis-vacc-11-enoyl-[acyl-carrier protein] + NADP+ | cytosol | 1.1.1.100 | NQ560_RS05500 or NQ560_RS07430 or fabG | -
3HAD181: 3-hydroxyacyl-[acyl-carrier-protein] dehydratase (n-C18:1) | (R)-3-hydroxy-cis-vacc-11-enoyl-[acyl-carrier protein] => H2O + Trans-3-cis-11-vacceoyl-[acyl-carrier protein] | cytosol | 4.2.1.61 | fabZ | -
EAR181x: Enoyl-[acyl-carrier-protein] reductase (NADH) (n-C18:1) | H+ + NADH + Trans-3-cis-11-vacceoyl-[acyl-carrier protein] => NAD+ + Cis-octadec-11-enoyl-[acyl-carrier protein] (n-C18:1) | cytosol | 1.3.1.9 | fabK | -
ALAALAr: D-alanine-D-alanine ligase (reversible) | 2 D-Alanine + ATP <=> ADP + D-Alanyl-D-alanine + H+ + Phosphate | cytosol | 6.3.2.4 | NQ560_RS13365 | -
UGMDDS: UDP-N-acetylmuramoyl-L-alanyl-D-glutamyl-meso-2,6-diaminopimeloyl-D-alanyl-D-alanine synthetase | D-Alanyl-D-alanine + ATP + UDP-N-acetylmuramoyl-L-alanyl-D-gamma-glutamyl-meso-2,6-diaminopimelate => ADP + H+ + Phosphate + UDP-N-acetylmuramoyl-L-alanyl-D-glutamyl-meso-2,6-diaminopimeloyl-D-alanyl-D-alanine | cytosol | 6.3.2.10 | NQ560_RS13370 | -
PAPPT3: Phospho-N-acetylmuramoyl-pentapeptide-transferase (meso-2,6-diaminopimelate) | Undecaprenyl phosphate + UDP-N-acetylmuramoyl-L-alanyl-D-glutamyl-meso-2,6-diaminopimeloyl-D-alanyl-D-alanine => Undecaprenyl-diphospho-N-acetylmuramoyl-L-alanyl-D-glutamyl-meso-2,6-diaminopimeloyl-D-alanyl-D-alanine + UMP | cytosol | 2.7.8.13 | mraY | -
UAGPT3: UDP-N-acetylglucosamine-N-acetylmuramyl-(pentapeptide)pyrophosphoryl-undecaprenol N-acetylglucosamine transferase | UDP-N-acetyl-D-glucosamine + Undecaprenyl-diphospho-N-acetylmuramoyl-L-alanyl-D-glutamyl-meso-2,6-diaminopimeloyl-D-alanyl-D-alanine => H+ + Undecaprenyl-diphospho-N-acetylmuramoyl-(N-acetylglucosamine)-L-ala-D-glu-meso-2,6-diaminopimeloyl-D-ala-D-ala + UDP | cytosol | 2.4.1.227 | NQ560_RS14700 | -
FACOAL100t2pp: Fatty-acid-CoA ligase (decanoate transport via vectoral Co-A coupling) | ATP [cytosol] + CoA [cytosol] + Decanoate (n-C10:0) [periplasm] + H+ [periplasm] => AMP [cytosol] + Decanoyl-CoA (n-C10:0CoA) [cytosol] + H+ [cytosol] + Diphosphate [cytosol] | several | - | NQ560_RS09440 | -
FACOAL120t2pp: Fatty-acid-CoA ligase (dodecanoate transport via vectoral Co-A coupling) | ATP [cytosol] + CoA [cytosol] + Dodecanoate (n-C12:0) [periplasm] + H+ [periplasm] => AMP [cytosol] + Dodecanoyl-CoA (n-C12:0CoA) [cytosol] + H+ [cytosol] + Diphosphate [cytosol] | several | - | NQ560_RS09440 | -
FACOAL140t2pp: Fatty-acid-CoA ligase (tetradecanoate transport via vectoral Co-A coupling) | ATP [cytosol] + CoA [cytosol] + H+ [periplasm] + Tetradecanoate (n-C14:0) [periplasm] => AMP [cytosol] + H+ [cytosol] + Diphosphate [cytosol] + Tetradecanoyl-CoA (n-C14:0CoA) [cytosol] | several | - | NQ560_RS09440 | -
FACOAE140: Fatty-acid-CoA thioesterase (tetradecanoate) | H2O + Tetradecanoyl-CoA (n-C14:0CoA) => CoA + H+ + Tetradecanoate (n-C14:0) | cytosol | 3.1.2.2 | NQ560_RS06895 | -
FACOAL141t2pp: Fatty-acid-CoA ligase (tetradecenoate transport via vectoral Co-A coupling) | ATP [cytosol] + CoA [cytosol] + H+ [periplasm] + Tetradecenoate (n-C14:1) [periplasm] => AMP [cytosol] + H+ [cytosol] + Diphosphate [cytosol] + Tetradecenoyl-CoA (n-C14:1CoA) [cytosol] | several | - | NQ560_RS09440 | -
FACOAE141: Fatty-acid-CoA thioesterase (tetradecenoate) | H2O + Tetradecenoyl-CoA (n-C14:1CoA) => CoA + H+ + Tetradecenoate (n-C14:1) | cytosol | - | - | -
FACOAL160t2pp: Fatty-acid-CoA ligase (hexadecanoate transport via vectoral Co-A coupling) | ATP [cytosol] + CoA [cytosol] + H+ [periplasm] + Hexadecanoate (n-C16:0) [periplasm] => AMP [cytosol] + H+ [cytosol] + Palmitoyl-CoA (n-C16:0CoA) [cytosol] + Diphosphate [cytosol] | several | - | NQ560_RS09440 | -
FACOAE160: Fatty-acid-CoA thioesterase (hexadecanoate) | H2O + Palmitoyl-CoA (n-C16:0CoA) => CoA + H+ + Hexadecanoate (n-C16:0) | cytosol | 3.1.2.22 | NQ560_RS06895 | -
FACOAL161t2pp: Fatty-acid-CoA ligase (hexadecenoate transport via vectoral Co-A coupling) | ATP [cytosol] + CoA [cytosol] + H+ [periplasm] + Hexadecenoate (n-C16:1) [periplasm] => AMP [cytosol] + H+ [cytosol] + Hexadecenoyl-CoA (n-C16:1CoA) [cytosol] + Diphosphate [cytosol] | several | - | NQ560_RS09440 | -
FACOAE161: Fatty-acid-CoA thioesterase (hexadecenoate) | H2O + Hexadecenoyl-CoA (n-C16:1CoA) => CoA + H+ + Hexadecenoate (n-C16:1) | cytosol | - | NQ560_RS06895 | -
FACOAL180t2pp: Fatty-acid-CoA ligase (octadecanoate transport via vectoral Co-A coupling) | ATP [cytosol] + CoA [cytosol] + H+ [periplasm] + Octadecanoate (n-C18:0) [periplasm] => AMP [cytosol] + H+ [cytosol] + Diphosphate [cytosol] + Stearoyl-CoA (n-C18:0CoA) [cytosol] | several | - | NQ560_RS09440 | -
FACOAE180: Fatty-acid-CoA thioesterase (octadecanoate) | H2O + Stearoyl-CoA (n-C18:0CoA) => CoA + H+ + Octadecanoate (n-C18:0) | cytosol | 3.1.2.2 | - | -
FACOAL181t2pp: Fatty-acid-CoA ligase (octadecenoate transport via vectoral Co-A coupling) | ATP [cytosol] + CoA [cytosol] + H+ [periplasm] + Octadecenoate (n-C18:1) [periplasm] => AMP [cytosol] + H+ [cytosol] + Octadecenoyl-CoA (n-C18:1CoA) [cytosol] + Diphosphate [cytosol] | several | - | NQ560_RS09440 | -
FACOAE181: Fatty-acid-CoA thioesterase (octadecenoate) | H2O + Octadecenoyl-CoA (n-C18:1CoA) => CoA + H+ + Octadecenoate (n-C18:1) | cytosol | - | - | -
FACOAL60t2pp: Fatty-acid-CoA ligase (hexanoate transport via vectoral Co-A coupling) | ATP [cytosol] + CoA [cytosol] + H+ [periplasm] + Hexanoate (n-C6:0) [periplasm] => AMP [cytosol] + H+ [cytosol] + Hexanoyl-CoA (n-C6:0CoA) [cytosol] + Diphosphate [cytosol] | several | - | NQ560_RS09440 | -
FACOAL80t2pp: Fatty-acid-CoA ligase (octanoate transport via vectoral Co-A coupling) | ATP [cytosol] + CoA [cytosol] + H+ [periplasm] + Octanoate (n-C8:0) [periplasm] => AMP [cytosol] + H+ [cytosol] + Octanoyl-CoA (n-C8:0CoA) [cytosol] + Diphosphate [cytosol] | several | - | NQ560_RS09440 | -
G1PACT: Glucosamine-1-phosphate N-acetyltransferase | Acetyl-CoA + D-Glucosamine 1-phosphate => N-Acetyl-D-glucosamine 1-phosphate + CoA + H+ | cytosol | 2.3.1.157 | NQ560_RS07195 | -
UAGDP: UDP-N-acetylglucosamine diphosphorylase | N-Acetyl-D-glucosamine 1-phosphate + H+ + UTP => Diphosphate + UDP-N-acetyl-D-glucosamine | cytosol | 2.7.7.23 | NQ560_RS07195 | -
UAGCVT: UDP-N-acetylglucosamine 1-carboxyvinyltransferase | Phosphoenolpyruvate + UDP-N-acetyl-D-glucosamine => Phosphate + UDP-N-acetyl-3-O-(1-carboxyvinyl)-D-glucosamine | cytosol | 2.5.1.7 | NQ560_RS00700 | -
UAPGR: UDP-N-acetylenolpyruvoylglucosamine reductase | H+ + NADPH + UDP-N-acetyl-3-O-(1-carboxyvinyl)-D-glucosamine => NADP+ + UDP-N-acetylmuramate | cytosol | 1.3.1.98 | murB | -
UAMAS: UDP-N-acetylmuramoyl-L-alanine synthetase | L-Alanine + ATP + UDP-N-acetylmuramate => ADP + H+ + Phosphate + UDP-N-acetylmuramoyl-L-alanine | cytosol | 6.3.2.8 | murC | -
UAMAGS: UDP-N-acetylmuramoyl-L-alanyl-D-glutamate synthetase | ATP + D-Glutamate + UDP-N-acetylmuramoyl-L-alanine => ADP + H+ + Phosphate + UDP-N-acetylmuramoyl-L-alanyl-D-glutamate | cytosol | 6.3.2.9 | murD | -
UAAGDS: UDP-N-acetylmuramoyl-L-alanyl-D-glutamyl-meso-2,6-diaminopimelate synthetase | Meso-2,6-Diaminoheptanedioate + ATP + UDP-N-acetylmuramoyl-L-alanyl-D-glutamate => ADP + H+ + Phosphate + UDP-N-acetylmuramoyl-L-alanyl-D-gamma-glutamyl-meso-2,6-diaminopimelate | cytosol | 6.3.2.13 | NQ560_RS11120 | -
G1PCTYT: Alpha-D-glucose cytidylyltransferase | CTP + D-Glucose 1-phosphate + H+ <=> Diphosphate + CDP-glucose | cytosol | 2.7.7.33 | - | -
CDPGLC46DH: CDP glucose 4 6 dehydratase | CDP-glucose => H2O + CDP-4-dehydro-6-deoxy-D-glucose | cytosol | 4.2.1.45 | - | -
CDP4D6DGLCRx: CDP 4 dehydro 6 deoxyglucose reductase | H+ + NADH + CDP-4-dehydro-6-deoxy-D-glucose => H2O + NAD+ + CDP-4-dehydro-3-6-dideoxy-D-glucose | cytosol | - | - | -
CDPABEQS: CDP abequose synthase | H+ + NADH + CDP-4-dehydro-3-6-dideoxy-D-glucose => NAD+ + CDP-abequose | cytosol | - | - | -
G1PTT: Glucose-1-phosphate thymidylyltransferase | DTTP + D-Glucose 1-phosphate + H+ => DTDPglucose + Diphosphate | cytosol | 2.7.7.24 | rfbA or NQ560_RS05775 | -
TDPGDH: DTDPglucose 4,6-dehydratase | DTDPglucose => DTDP-4-dehydro-6-deoxy-D-glucose + H2O | cytosol | 4.2.1.46 | rfbB or NQ560_RS05780 | -
TDPDRE: DTDP-4-dehydrorhamnose 3,5-epimerase | DTDP-4-dehydro-6-deoxy-D-glucose => DTDP-4-dehydro-6-deoxy-L-mannose | cytosol | 5.1.3.13 | rfbC | -
TDPDRR: DTDP-4-dehydrorhamnose reductase | DTDP-4-dehydro-6-deoxy-L-mannose + H+ + NADPH => DTDP-L-rhamnose + NADP+ | cytosol | 1.1.1.133 | rfbD | -
GALUi: UTP-glucose-1-phosphate uridylyltransferase (irreversible) | D-Glucose 1-phosphate + H+ + UTP => Diphosphate + UDPglucose | cytosol | 2.7.7.9 | NQ560_RS05695 or WP_005331745.1 | -
UDPGD: UDPglucose 6-dehydrogenase | H2O + 2 NAD+ + UDPglucose => 3 H+ + 2 NADH + UDP-D-glucuronate | cytosol | 1.1.1.22 | - | -
GF6PTA: Glutamine-fructose-6-phosphate transaminase | D-Fructose 6-phosphate + L-Glutamine => D-Glucosamine 6-phosphate + L-Glutamate | cytosol | 2.6.1.16 | glmS | -
PGAMT: Phosphoglucosamine mutase | D-Glucosamine 1-phosphate <=> D-Glucosamine 6-phosphate | cytosol | 5.4.2.10 | glmM | -
GLUR: Glutamate racemase | D-Glutamate <=> L-Glutamate | cytosol | 5.1.1.3 | murI | -
MAN1PT2: Mannose-1-phosphate guanylyltransferase (GDP) | GDP + H+ + D-Mannose 1-phosphate => GDP-D-mannose + Phosphate | cytosol | 2.7.7.22 | WP_005331745.1 | -
MDDCP5ex: Murein D,D-carboxypeptidase (murein5p3p) (periplasm) | H2O + Two linked disacharide pentapeptide and tripeptide murein units (uncrosslinked, middle of chain) => D-Alanine + Two linked disacharide tetrapeptide and tripeptide murein units (uncrosslinked, middle of chain) | extracellular space | 3.4.16.4 | NQ560_RS08315 or NQ560_RS07655 | -
MPTGex: Murein polymerizing transglycosylase | 2 Undecaprenyl-diphospho-N-acetylmuramoyl-(N-acetylglucosamine)-L-ala-D-glu-meso-2,6-diaminopimeloyl-D-ala-D-ala => 2 H+ + Two linked disacharide pentapeptide murein units (uncrosslinked, middle of chain) + 2 Undecaprenyl diphosphate | extracellular space | - | NQ560_RS09405 | -
MCTP1Aex: Murein crosslinking transpeptidase 1A:(A2pm->D-ala) (periplasm) | Two linked disacharide pentapeptide murein units (uncrosslinked, middle of chain) => D-Alanine + Two disacharide linked murein units, pentapeptide crosslinked tetrapeptide (A2pm->D-ala) (middle of chain) | extracellular space | - | NQ560_RS09405 | -
MDDCP1ex: Murein D,D-carboxypeptidase (murein5px4p) (periplasm) | H2O + Two disacharide linked murein units, pentapeptide crosslinked tetrapeptide (A2pm->D-ala) (middle of chain) => D-Alanine + Two disacharide linked murein units, tetrapeptide corsslinked tetrapeptide (A2pm->D-ala) (middle of chain) | extracellular space | 3.4.16.4 | NQ560_RS08315 or NQ560_RS07655 | -
MCTP1Bex: Murein crosslinking transpeptidase 1B:(A2pm->A2pm) (periplasm) | Two linked disacharide pentapeptide murein units (uncrosslinked, middle of chain) => D-Alanyl-D-alanine + Two disacharide linked murein units, pentapeptide corsslinked tripeptide (A2pm->A2pm) (middle of chain) | extracellular space | - | NQ560_RS09405 | -
MDDCP3ex: Murein D,D-carboxypeptidase (murein5p5p) (periplasm) | H2O + Two linked disacharide pentapeptide murein units (uncrosslinked, middle of chain) => D-Alanine + Two linked disacharide pentapeptide and tetrapeptide murein units (uncrosslinked, middle of chain) | extracellular space | 3.4.16.4 | NQ560_RS08315 or NQ560_RS07655 | -
MDDCP4ex: Murein D,D-carboxypeptidase (murein5p4p) (periplasm) | H2O + Two linked disacharide pentapeptide and tetrapeptide murein units (uncrosslinked, middle of chain) => D-Alanine + Two linked disacharide tetrapeptide murein units (uncrosslinked, middle of chain) | extracellular space | 3.4.16.4 | NQ560_RS08315 or NQ560_RS07655 | -
MPTG2ex: Murein polymerizing transglycosylase 2 (three linked units) | Two linked disacharide pentapeptide murein units (uncrosslinked, middle of chain) + Undecaprenyl-diphospho-N-acetylmuramoyl-(N-acetylglucosamine)-L-ala-D-glu-meso-2,6-diaminopimeloyl-D-ala-D-ala => H+ + Three linked disacharide pentapeptide murein units (uncrosslinked, middle of chain) + Undecaprenyl diphosphate | extracellular space | - | NQ560_RS09405 | -
MCTP2Aex: Murein crosslinking transpeptidase 1A:(A2pm->D-ala) (periplasm) | Three linked disacharide pentapeptide murein units (uncrosslinked, middle of chain) => 2 D-Alanine + Three disacharide linked murein units (pentapeptide crosslinked tetrapeptide (A2pm->D-ala) tetrapeptide corsslinked tetrapeptide (A2pm->D-ala)) (middle of chain) | extracellular space | - | NQ560_RS09405 | -
MDDCP2ex: Murein D,D-carboxypeptidase (murein5px4px4p) (periplasm) | H2O + Three disacharide linked murein units (pentapeptide crosslinked tetrapeptide (A2pm->D-ala) tetrapeptide corsslinked tetrapeptide (A2pm->D-ala)) (middle of chain) => D-Alanine + Three disacharide linked murein units (tetrapeptide crosslinked tetrapeptide (A2pm->D-ala) & tetrapeptide corsslinked tetrapeptide (A2pm->D-ala)) (middle of chain) | extracellular space | 3.4.16.4 | NQ560_RS08315 or NQ560_RS07655 | -
UDCPDPex: Undecaprenyl-diphosphatase (periplasm) | H2O + Undecaprenyl diphosphate => H+ + Phosphate + Undecaprenyl phosphate | extracellular space | - | NQ560_RS02015 | -
OACT: O-antigen Acetyl-Transferase | Acetyl-CoA + Undecaprenyl diphosphate galactose-rhamnose-mannose-abequose => CoA + Undecaprenyl diphosphate galactose-rhamnose-mannose-abequose-acetyl | cytosol | - | - | -
UDCPDP: Undecaprenyl-diphosphatase | H2O + Undecaprenyl diphosphate => H+ + Phosphate + Undecaprenyl phosphate | cytosol | - | NQ560_RS02015 | -

Genes: fabZ, NQ560_RS05500, NQ560_RS07430, fabG, fabF, NQ560_RS13525, NQ560_RS13365, fabK, NQ560_RS06895, NQ560_RS09440, NQ560_RS07195, rfbA, NQ560_RS05775, NQ560_RS05695, WP_005331745.1, glmS, murI, NQ560_RS09405, NQ560_RS08315, NQ560_RS07655, mraY, glmM, rfbC, rfbD, rfbB, NQ560_RS05780, NQ560_RS11120, NQ560_RS00700, NQ560_RS14700, murD, murC, murB, NQ560_RS02015, NQ560_RS13370